One subsystem of AGORA2 Streptococcus agalactiae str Gottschalk 1002A, a genome-scale metabolic model of Streptococcus agalactiae str Gottschalk 1002A, version 2.01: 3 reactions and 1 gene.

reaction | equation | compartment | EC | gene rule | PMID
3-Hydroxy-OPC4-CoA :NAD+ Oxidoreductase | 3-Hydroxy-OPC4-CoA + NAD+ <-> 3-Oxo-OPC4-CoA + H+ + NADH | cytosol | - | SAG0192_RS111880 | -
3-Hydroxy-OPC6-CoA:NAD+ Oxidoreductase | 3-Hydroxy-OPC6-CoA + NAD+ <-> 3-Oxo-OPC6-CoA + H+ + NADH | cytosol | - | SAG0192_RS111880 | -
3-Hydroxy-OPC8-CoA:NAD+ Oxidoreductase | 3-Hydroxy-OPC8-CoA + NAD+ <-> 3-Oxo-OPC8-CoA + H+ + NADH | cytosol | - | SAG0192_RS111880 | -

Subsystem: Fatty acid biosynthesis